1946109.0 (lanl/friendlyNets): Peptidoglycan biosynthesis
Organism: Bifidobacterium sp. UBA6881
8 reactions and 7 genes.
The model file names no subsystems; reactions are grouped by the subsystem or pathway that their identifiers have in BiGG, VMH, KEGG or MetaCyc, so a group may be only a fragment of its pathway.

1. UDP-N-acetylmuramoyl-L-alanyl-D-glutamate:L-lysine gamma-ligase (ADP-forming) (rxn02009_c0), EC 6.3.2.7
   L-Lysine + UDP-N-acetylmuramoyl-L-alanyl-D-glutamate + ATP → UDP-N-acetylmuramoyl-L-alanyl-D-glutamyl-L-lysine + ADP + Phosphate + H+  (cytosol)
   Genes: WP_220237060.1

2. UDP-N-acetylmuramoyl-L-alanyl-D-glutamyl-L-lysine:alanyl-D-alanine (rxn03141_c0), EC 6.3.2.10
   Ala-Ala + UDP-N-acetylmuramoyl-L-alanyl-gamma-D-glutamyl-L-lysine + ATP → ADP + Phosphate + H+ + UDPMurAc(oyl-L-Ala-D-gamma-Glu-L-Lys-D-Ala-D-Ala)  (cytosol)
   Genes: WP_267450402.1

3. UDPMurAc(oyl-L-Ala-D-gamma-Glu-L-Lys-D-Ala-D-Ala):undecaprenyl-phosphate phospho-N-acetylmuramoyl-pentapeptide-transferase (rxn03903_c0), EC 2.7.8.13
   Undecaprenylphosphate + UDPMurAc(oyl-L-Ala-D-gamma-Glu-L-Lys-D-Ala-D-Ala) ⇌ MurAc(oyl-L-Ala-D-gamma-Glu-L-Lys-D-Ala-D-Ala)-diphospho- undecaprenol + UMP  (cytosol)
   Genes: WP_029677929.1

4. UDP-N-acetylmuramoyl-L-alanyl-gamma-D-glutamyl-meso-2,6-diaminopimeloyl-D-alanyl-D-alanine:undecaprenyl-phosphate phospho-N-acetylmuramoyl-pentapeptide-transferase (rxn03904_c0), EC 2.7.8.13
   UDP-N-acetylmuramoyl-L-alanyl-D-glutamyl-6-carboxy-L-lysyl-D-alanyl- D-alanine + Undecaprenylphosphate ⇌ UMP + Undecaprenyl-diphospho-N-acetylmuramoyl-L-alanyl-D-glutamyl-meso-2-6-diaminopimeloyl-D-alanyl-D-alanine  (cytosol)
   Genes: WP_029677929.1

5. UDP-N-acetyl-D-glucosamine:undecaprenyl-diphospho-N-acetylmuramoyl-L-alanyl-gamma-D-glutamyl-meso-2,6-diaminopimeloyl-D-alanyl-D-alanine 4-beta-N-acetylglucosaminlytransferase (rxn03408_c0), EC 2.4.1.227
   UDP-N-acetylglucosamine + Undecaprenyl-diphospho-N-acetylmuramoyl-L-alanyl-D-glutamyl-meso-2-6-diaminopimeloyl-D-alanyl-D-alanine ⇌ UDP + Undecaprenyl-diphospho-N-acetylmuramoyl--N-acetylglucosamine-L-ala-D-glu-meso-2-6-diaminopimeloyl-D-ala-D-ala  (cytosol)
   Genes: WP_267450591.1

6. UDP-N-acetyl-D-glucosamine:N-acetyl-alpha-D-muramyl(oyl-L-Ala-gamma-D-Glu-L-Lys-D-Ala-D-Ala)-diphosphoundecaprenol 4-beta-N-acetylglucosaminlytransferase (rxn03933_c0), EC 2.4.1.227
   UDP-N-acetylglucosamine + MurAc(oyl-L-Ala-D-gamma-Glu-L-Lys-D-Ala-D-Ala)-diphospho- undecaprenol ⇌ UDP + Undecaprenyl-diphospho-N-acetylmuramoyl-(N-acetylglucosamine)-L-alanyl-gamma-D-glutamyl-L-lysyl-D-alanyl-D-alanine  (cytosol)
   Genes: WP_267450591.1

7. Undecaprenyl-diphospho-N-acetylmuramoyl-(N-acetylglucosamine)-L-alanyl-gamma-D-glutamyl-L-lysyl-D-alanyl-D-alanine:ammonia ligase (ADP-forming) (rxn03407_c0), EC 6.3.5.-
   Undecaprenyl-diphospho-N-acetylmuramoyl-(N-acetylglucosamine)-L-alanyl-gamma-D-glutamyl-L-lysyl-D-alanyl-D-alanine + ATP + NH3 → Undecaprenyl-diphospho-N-acetylmuramoyl-(N-acetylglucosamine)-L-alanyl-D-isoglutaminyl-L-lysyl-D-alanyl-D-alanine + ADP + Phosphate + H+  (cytosol)
   Genes: WP_220236038.1 or WP_220237048.1

8. Undecaprenyl-diphosphate phosphohydrolase (rxn03901_c0), EC 3.6.1.27
   H2O + Bactoprenyl diphosphate → Phosphate + 2 H+ + Undecaprenylphosphate  (cytosol)
   Genes: WP_220235834.1

Genes: WP_267450591.1, WP_029677929.1, WP_220237060.1, WP_220236038.1, WP_220237048.1, WP_267450402.1, WP_220235834.1